# Cardiolipin Biosynthesis CL(20:2(11Z,14Z)/22:5(4Z,7Z,10Z,13Z,16Z)/14:0/20:3(11Z,14Z,17Z)) (SMP0339971)

Organism: Mus musculus
Category: Metabolite Pathway / Metabolic

## Summary
Cardiolipin (CL) is an important component of the inner mitochondrial membrane where it constitutes about 20% of the total lipid composition. It is essential for the optimal function of numerous enzymes that are involved in mitochondrial energy metabolism (Wikipedia). Cardiolipin biosynthesis occurs mainly in the mitochondria, but there also exists an alternative synthesis route for CDP-diacylglycerol that takes place in the endoplasmic reticulum. This second route may supplement this pathway. All membrane-localized enzymes are coloured dark green in the image. First, dihydroxyacetone phosphate (or glycerone phosphate) from glycolysis is used by the cytosolic enzyme glycerol-3-phosphate dehydrogenase [NAD(+)] to synthesize sn-glycerol 3-phosphate. Second, the mitochondrial outer membrane enzyme glycerol-3-phosphate acyltransferase esterifies an acyl-group to the sn-1 position of sn-glycerol 3-phosphate to form 1-acyl-sn-glycerol 3-phosphate (lysophosphatidic acid or LPA). Third, the enzyme 1-acyl-sn-glycerol-3-phosphate acyltransferase converts LPA into phosphatidic acid (PA or 1,2-diacyl-sn-glycerol 3-phosphate) by esterifying an acyl-group to the sn-2 position of the glycerol backbone. PA is then transferred to the inner mitochondrial membrane to continue cardiolipin synthesis. Fourth, magnesium-dependent phosphatidate cytidylyltransferase catalyzes the conversion of PA into CDP-diacylglycerol. Fifth, CDP-diacylglycerol--glycerol-3-phosphate 3-phosphatidyltransferase synthesizes phosphatidylglycerophosphate (PGP). Sixth, phosphatidylglycerophosphatase and protein-tyrosine phosphatase dephosphorylates PGP to form phosphatidylglycerol (PG). Last, cardiolipin synthase catalyzes the synthesis of cardiolipin by transferring a phosphatidyl group from a second CDP-diacylglycerol to PG. It requires a divalent metal cation cofactor.

## Proteins
Glycerol-3-phosphate dehydrogenase [NAD(+)], cytoplasmic (Gpd1, P13707); Glycerol-3-phosphate dehydrogenase [NAD(+)], cytoplasmic (Gpd1, Q5DTS5); 1-Acyl-sn-glycerol-3-phosphate acyltransferase epsilon (Agpat5, Q9D1E8); 1-acyl-sn-glycerol-3-phosphate acyltransferase epsilon (Agpat5, Q8CGN6); Phosphatidate cytidylyltransferase 2 (Cds2, Q99L43); Phosphatidate cytidylyltransferase 2 (Cds2, Q6NSU1); CDP-diacylglycerol--glycerol-3-phosphate 3-phosphatidyltransferase, mitochondrial (Pgs1, Q8BHF7); CDP-diacylglycerol--glycerol-3-phosphate 3-phosphatidyltransferase, mitochondrial (Pgs1, Q8R4R7); Phosphatidylglycerophosphatase and protein-tyrosine phosphatase 1 (Ptpmt1, Q66GT5); Phosphatidylglycerophosphatase and protein-tyrosine phosphatase 1 (Ptpmt1, Q9D622); Glycerol-3-phosphate acyltransferase; Cardiolipin synthase

## Genes in the diagram
Gpam, Crls1

## Metabolites
Coenzyme A; Cytidine monophosphate; Cytidine triphosphate; Dihydroxyacetone phosphate; Eicosadienoyl-CoA; Glycerol 3-phosphate; Hydrogen Ion; LysoPA(20:2(11Z,14Z)/0:0); NAD; NADH; Osbondoyl-CoA; PA(20:2(11Z,14Z)/22:5(4Z,7Z,10Z,13Z,16Z)); PG(16:0/16:0); Phosphate; Pyrophosphate; Water

## Reactions among these elements
1. Dihydroxyacetone phosphate + NADH => Glycerol 3-phosphate + NAD; catalyst: Glycerol-3-phosphate dehydrogenase [NAD(+)], cytoplasmic (Gpd1)
2. Eicosadienoyl-CoA + Glycerol 3-phosphate => Coenzyme A + LysoPA(20:2(11Z,14Z)/0:0); catalyst: Glycerol-3-phosphate acyltransferase (Gpam)
3. LysoPA(20:2(11Z,14Z)/0:0) + Osbondoyl-CoA => Coenzyme A + PA(20:2(11Z,14Z)/22:5(4Z,7Z,10Z,13Z,16Z)); catalyst: 1-Acyl-sn-glycerol-3-phosphate acyltransferase epsilon

## References
PMID 3027100, PMID 3755721, PMID 3015943, PMID 1721057, PMID 16682971, PMID 16141072